One subsystem of 460384.0 (lanl/friendlyNets), a genome-scale metabolic model of Enterocloster lavalensis: 11 reactions and 8 genes.
The model file names no subsystems; reactions are grouped by the subsystem or pathway that their identifiers have in BiGG, VMH, KEGG or MetaCyc, so a group may be only a fragment of its pathway.

reaction | equation | compartment | EC | gene rule | PMID
1-Deoxy-D-xylulose-5-phosphate isomeroreductase | 2-C-methyl-D-erythritol4-phosphate + NADP <-> 1-deoxy-D-xylulose5-phosphate + NADPH + H+ | cytosol | 1.1.1.267 | SET09829.1 | -
CTP: 2-C-Methyl-D-erythritol 4-phosphate cytidylyltransferase | CTP + 2-C-methyl-D-erythritol4-phosphate -> PPi + 4--cytidine5-diphospho-2-C-methyl-D-erythritol | cytosol | 2.7.7.60 | SET89999.1 | -
ATP:4-(Cytidine 5'-diphospho)-2-C-methyl-D-erythritol 2-phosphotransferase | 4--cytidine5-diphospho-2-C-methyl-D-erythritol + ATP -> ADP + H+ + 2-phospho-4--cytidine5-diphospho-2-C-methyl-D-erythritol | cytosol | 2.7.1.148 | SEU04548.1 | -
2-Phospho-4-(cytidine 5'-diphospho)-2-C-methyl-D-erythritol CMP-lyase (cyclizing) | 2-phospho-4--cytidine5-diphospho-2-C-methyl-D-erythritol <-> 2-C-methyl-D-erythritol2-4-cyclodiphosphate + CMP | cytosol | 4.6.1.12 | SEU12935.1 | -
(E)-4-hydroxy-3-methylbut-2-en-1-yl-diphosphate:oxidized ferredoxinoxidoreductase (hydrating) | 2 H+ + 2-C-methyl-D-erythritol2-4-cyclodiphosphate + 2 Reducedferredoxin -> H2O + 1-Hydroxy-2-methyl-2-butenyl 4-diphosphate + 2 Oxidizedferredoxin | cytosol | 1.17.7.1 | - | -
isopentenyl-diphosphate:NAD(P)+ oxidoreductase | NADPH + H+ + 1-Hydroxy-2-methyl-2-butenyl 4-diphosphate -> H2O + NADP + Isopentenyldiphosphate | cytosol | 1.17.1.2 | - | -
Isopentenyl-diphosphate delta3-delta2-isomerase | Isopentenyldiphosphate <-> DMAPP | cytosol | 5.3.3.2 | SET72140.1 or SEU10541.1 | -
Dimethylallyl-diphosphate:isopentenyl-diphosphate | Isopentenyldiphosphate + DMAPP -> PPi + H+ + Geranyldiphosphate | cytosol | 2.5.1.1 | - | -
Geranyl-diphosphate:isopentenyl-diphosphate geranyltrans-transferase | Geranyldiphosphate + Isopentenyldiphosphate -> PPi + H+ + Farnesyldiphosphate | cytosol | 2.5.1.10 | SET43841.1 | -
(2E,6E)-farnesyl-diphosphate:isopentenyl-diphosphate farnesyltranstransferase (adding 4 isopentenyl units) | 4 Isopentenyldiphosphate + Farnesyldiphosphate -> 4 PPi + 4 H+ + all-trans-Heptaprenyl diphosphate | cytosol | 2.5.1.30 | SET38075.1 | -
(2E,6E)-farnesyl-diphosphate:isopentenyl-diphosphate cistransferase (adding 8 isopentenyl units) | 7 Isopentenyldiphosphate + trans,trans,cis-Geranylgeranyl diphosphate -> 7 PPi + 7 H+ + Bactoprenyl diphosphate | cytosol | 2.5.1.31 | - | -

Subsystem: Terpenoid backbone biosynthesis